1261066.4 (emmamglass/Gardnerella_Pangenome): Reactions with no subsystem
Organism: Gardnerella vaginalis JCP8108
103 reactions and 69 genes.
Gene identifiers with a prefix, such as aft:BBF96_05200, appear to be sequence matches in KEGG and can belong to other species.

1. N-Acetylmuramoyl-Ala amidohydrolase, EC 3.5.1.28
   N-Acetylmuramoyl-Ala + H2O ⇌ N-Acetyl-D-muramoate + L-Alanine  (cytosol)
   Genes: aft:BBF96_05200 or geq:CG018_04855 or cth:Cthe_0605 or lagl:BEN83_03485 or aur:HMPREF9243_1865

2. Protein synthesis (B. subtilis)
   0.4928 L-Glutamate + 0.7723 Glycine + 0.5051 L-Alanine + 0.6114 L-Lysine + 0.2801 L-Aspartate + 0.3653 L-Arginine + 0.4928 L-Glutamine + 0.4091 L-Serine + 0.2145 L-Methionine + 0.1028 L-Tryptophan + 0.3329 L-Phenylalanine + 0.2097 L-Tyrosine + 0.1073 L-Cysteine + 0.6555 L-Leucine + 0.1546 L-Histidine + 0.3041 L-Proline + 0.2801 L-Asparagine + 0.5807 L-Valine + 0.3526 L-Threonine + 0.5107 L-Isoleucine ⇌ Protein  (cytosol)

3. rxn05787
   Protein ⇌ L-Glutamyl-tRNA-Glu  (cytosol)

4. L Glutamate Trna Glu Ligase Amp Forming
   33 ATP + 26 L-Glutamate + 12 tRNA-Glu ⇌ 22 PPi + 43 AMP + 39 H+ + 6 L-Glutamyl-tRNA-Glu  (cytosol)

5. Glutamyl-tRNA synthetase, mitochondrial
   ATP + L-Glutamate ⇌ PPi + AMP + L-Glutamyl-tRNA-Glu  (cytosol)

6. Protein biosynthesis
   0.5 L-Alanine + 0.25 L-Arginine + 0.5 L-Asparagine + 0.5 L-Aspartate + 0.05 L-Cysteine + 0.25 L-Glutamine + 0.5 L-Glutamate + 0.5 Glycine + 0.05 L-Histidine + 0.5 L-Isoleucine + 0.5 L-Leucine + 0.5 L-Lysine + 0.25 L-Methionine + 0.5 L-Phenylalanine + 0.25 L-Proline + 0.5 L-Serine + 0.5 L-Threonine + 0.05 L-Tryptophan + 0.25 L-Tyrosine + 0.5 L-Valine + H2O + 20 ATP → Protein biosynthesis + 20 ADP + 20 Phosphate  (cytosol)

7. Biomass Reaction
   0.4 Protein biosynthesis + 0.15 RNA transcription + 0.05 DNA replication + 0.05 Lipid + 0.2 Cofactor Pool + 20 H2O + 20 ATP → Biomass + 20 ADP + 20 Phosphate  (cytosol)

8. tRNA-guanine:queuine tRNA-ribosyltransferase, EC 2.4.2.29
   Base Q + tRNA guanine ⇌ tRNA queuine + Guanine  (cytosol)
   Genes: gvg:HMPREF0421_20187

9. biotin carboxylase, EC 6.3.4.14
   Holo-[carboxylase] + ATP + H2CO3 ⇌ Carboxybiotin-carboxyl-carrier protein + ADP + Phosphate + H+  (cytosol)
   Genes: gvg:HMPREF0421_21230

10. Udp-Glucose:1,2-Diacyl-3-O-(Alpha-D-Glucopyranosyl)-Sn-Glycerol (1->2) Glucosyltransferase, EC 2.4.1.208
   1,2-Diacyl-3-O-(alpha-D-glucopyranosyl)-sn-glycerol + UDP-glucose ⇌ Glcalpha1->2Glcalpha1->3acyl2Gro + UDP  (cytosol)
   Genes: fma:FMG_0874

11. 2-dehydro-L-idonate:NADP+ 5-oxidoreductase, EC 1.1.1.274
   2-Dehydro-D-galactonate + NADP ⇌ 2,5-diketo-D-gluconate + NADPH + H+  (cytosol)
   Genes: gvg:HMPREF0421_20375

12. ATP:N-acetyl-D-glucosamine 1-phosphotransferase, EC 2.7.1.162
   N-Acetyl-beta-D-glucosamine + ATP ⇌ 2-acetamido-2-deoxy-1-O-phosphonato-alpha-D-glucopyranose + ADP + H+  (cytosol)
   Genes: mro:MROS_1678

13. Pled, EC 2.7.7.65
   2 GTP ⇌ cdiGMP + 2 PPi + 2 H+  (cytosol)
   Genes: bmx:BMS_2753 or gba:J421_2715 or pcay:FRD00_28285 or bsed:DN745_08300 or cap:CLDAP_13880 or dto:TOL2_C38020 or mbu:Mbur_1899

14. dTDPglucose 4-epimerase, EC 5.1.3.2
   dTDPglucose ⇌ dTDP-galactose  (cytosol)
   Genes: gvg:HMPREF0421_21174 or con:TQ29_09885

15. acyl-ACP:1-acyl-sn-glycerol-3-phosphate 2-O-acyltransferase, EC 2.3.1.51
   Acyl-[acyl-carrier protein] + 1-Acyl-sn-glycerol 3-phosphate ⇌ ACP + 1,2-diacyl-sn-glycerol 3-phosphate  (cytosol)
   Genes: asla:NCTC11923_01548 or gvg:HMPREF0421_20601

16. glycoprotein-phosphatidylinositol phosphatidohydrolase, EC 3.1.4.50
   H2O ⇌ 1,2-diacyl-sn-glycerol 3-phosphate  (cytosol)

17. 1-tetradecanoyl-sn-glycerol 3-phosphate O-acyltransferase (n-C14:0), EC 2.3.1.51
   1-tetradecanoyl-sn-glycerol 3-phosphate + H+ + Myristoyl-ACP ⇌ 1,2-ditetradecanoyl-sn-glycerol 3-phosphate + ACP  (cytosol)

18. glycerol-3-phosphate acyltransferase (C14:0), EC 2.3.1.15
   Glycerol-3-phosphate + Myristoyl-ACP ⇌ ACP + 1-tetradecanoyl-sn-glycerol 3-phosphate  (cytosol)

19. rxn41635_c
   Stearoyl-[acyl-carrier protein] + 1-octadecanoyl-sn-glycerol 3-phosphate ⇌ ACP + (2R)-2,3-bis(octadecanoyloxy)propyl phosphate  (cytosol)

20. Butyryl [Acyl Carrier Protein] Malonyl [Acyl Carrier Protein] C Acyltransferase Decarboxylating
   18 H+ + 15 Butyryl-ACP + 4 Malonyl-acyl-carrierprotein- ⇌ 4 CO2 + 4 3-Oxohexanoyl-[acp] + 15 ACP  (cytosol)

21. diacylglycerol kinase (n-C14:0), EC 2.7.1.107
   1,2-Diacyl-sn-glycerol ditetradecanoyl + ATP ⇌ ADP + 1,2-ditetradecanoyl-sn-glycerol 3-phosphate  (cytosol)

22. CDP-diacylglycerol synthetase (n-C14:0), EC 2.7.7.41
   CTP + 1,2-ditetradecanoyl-sn-glycerol 3-phosphate ⇌ PPi + H+ + CDP-1,2-ditetradecanoylglycerol  (cytosol)

23. Phosphatidylglycerol synthase (n-C14:0), EC 2.7.8.5
   CDP-1,2-ditetradecanoylglycerol + Glycerol-3-phosphate ⇌ Phosphatidylglycerophosphate ditetradecanoyl + CMP  (cytosol)

24. Lipid composition
   0.005 Phosphatidylglycerophosphate dihexadecanoyl + 0.005 Phosphatidylglycerophosphate ditetradecanoyl + 0.005 Phosphatidylglycerol dioctadecanoyl + 0.005 Diglucosyl-1,2 dipalmitoylglycerol + 0.005 Diglucosyl-1,2 dimyristoylglycerol + 0.005 Monoglucosyl-1,2 dipalmitoylglycerol + 0.005 Monoglucosyl-1,2 dimyristoylglycerol → Lipid  (cytosol)

25. Cyanoglycoside glucohydrolase, EC 3.2.1.21
   Cyanoglycoside + H2O ⇌ Cyanohydrin + D-Glucose  (cytosol)
   Genes: now:GBF35_11770 or noa:BKM31_32915

26. B-Galactosidase, EC 3.2.1.108, 3.2.1.23
   D-Glucose + Galactose → LACT + H2O  (cytosol)
   Genes: bbp:BBPR_0482 or lrs:PX52LOC_03356 or alus:STSP2_02529 or gvg:HMPREF0421_20100 or tit:Thit_0052 or gvg:HMPREF0421_21247

27. Os03g0599800 protein, EC 5.4.99.30
   UDP-L-arabinofuranose ⇌ UDP-L-arabinose  (cytosol)
   Genes: gvg:HMPREF0421_20414 or lacy:A4V08_23345

28. Dolichyl-Diphosphooligosaccharide:Protein-L-Asparagine Oligopolysaccharidotransferase, EC 2.4.1.119, 2.4.99.18
   Protein asparagine + Oligosaccharide-PP-Dol ⇌ Glycoprotein with the oligosaccharide chain attached by N-glycosyl linkage to protein L-asparagine + Dolichyl diphosphate  (cytosol)
   Genes: ndv:NDEV_0103

29. L-serine:tRNASec ligase (AMP-forming), EC 6.1.1.11
   tRNA(Sec) + ATP + L-Serine ⇌ L-Seryl-tRNA(Sec) + 2 ADP + PPi + AMP  (cytosol)
   Genes: gvg:HMPREF0421_20415

30. ATP:adenylylsulfate 3'-phosphotransferase, EC 2.7.1.25
   Adenylylselenate + ATP ⇌ 3'-Phosphoadenylylselenate + ADP + H+  (cytosol)
   Genes: abq:ABAZ39_06030 or gak:X907_0578 or azt:TSH58p_03810 or rpe:RPE_1761

31. (Deoxyribonucleotide)n:5'-phospho-(deoxyribonucleotide)m ligase (AMP-forming, NMN-forming), EC 6.5.1.2
   DNA 5'-phosphate + NAD ⇌ DNA + AMP + Nicotinamide ribonucleotide  (cytosol)
   Genes: gvg:HMPREF0421_20836 or rum:CK1_05510 or rmc:RMONA_03735

32. (Deoxyribonucleotide)n:5'-phospho-(deoxyribonucleotide)m ligase (AMP-forming), EC 6.5.1.1
   DNA 5'-phosphate + ATP ⇌ PPi + AMP + DNA  (cytosol)
   Genes: pek:FFJ24_021275

33. Se-Adenosylselenohomocysteine hydrolase, EC 3.3.1.1
   Se-Adenosylselenohomocysteine + H2O ⇌ Selenohomocysteine + Adenosine  (cytosol)
   Genes: gvh:HMPREF9231_1173

34. Monocarboxylic acid amide amidohydrolase, EC 3.5.1.4
   Monocarboxylic acid amide + H2O ⇌ Carboxylic acid + NH3  (cytosol)
   Genes: lagg:B0E33_10030 or vei:Veis_0353

35. 1,4-alpha-glucan branching enzyme / starch branching enzyme class II (SBE2-1), EC 2.4.1.18
   2 Amylose ⇌ Starch  (cytosol)
   Genes: gvh:HMPREF9231_0586

36. [matodextrin has been excluded, C unbalanced]beta-amylase (BMY1) / 1,4-alpha-D-glucan maltohydrolase, EC 3.2.1.2
   Starch + H2O ⇌ Maltose  (cytosol)
   Genes: gvg:HMPREF0421_20579 or gvg:HMPREF0421_20224 or gvh:HMPREF9231_0650

37. Alpha-Amylase, Amy3, Putative / 1,4-Alpha-D-Glucan Glucanohydrolase, Putative, EC 3.2.1.1
   Starch ⇌ Dextrin  (cytosol)
   Genes: gvg:HMPREF0421_20579

38. Isomaltase, EC 3.2.1.10
   2 H2O + Dextrin ⇌ 2 ALPHA-D-GLUCOSE  (cytosol)
   Genes: gvh:HMPREF9231_0082

39. R06199, EC 3.2.1.10, 3.2.1.3
   H2O + Dextrin ⇌ ALPHA-D-GLUCOSE  (cytosol)
   Genes: gvh:HMPREF9231_0082

40. ADP Glucose Pyrophosphorylase, EC 2.7.7.27
   50 ATP + 50 Glucose-1-phosphate ⇌ 50 ADP + 50 PPi + Starch  (cytosol)

41. Fructokinase, EC 2.7.1.1, 2.7.1.4
   ATP + D-Fructose ⇌ ADP + H+ + D-fructose-6-phosphate  (cytosol)
   Genes: gvh:HMPREF9231_0350

42. Atp:L-Selenomethione S-Adenosyltransferase, EC 2.5.1.6
   H2O + ATP + Selenomethionine ⇌ Se-Adenosylselenomethionine + Phosphate + PPi + H+  (cytosol)
   Genes: geq:CG018_04705 or gvg:HMPREF0421_20762

43. Glucose 6-Phosphate Dehydrogenase (G6P-A), EC 1.1.1.49
   NADP + 6-O-phosphonato-alpha-D-glucopyranose ⇌ NADPH + H+ + 6-phospho-D-glucono-1-5-lactone  (cytosol)
   Genes: gvg:HMPREF0421_21326

44. R05617_c
   14 Farnesylfarnesylgeraniol + 37 1-4-Dihydroxy-2-naphthoate ⇌ 27 CO2 + 14 PPi + 135 H+ + 47 2dmmq7  (cytosol)
   Genes: gvh:HMPREF9231_0993

45. 3'(2'),5'-BISPHOSPHATE-NUCLEOTIDASE-RXN, EC 3.1.3.7
   H2O + Adenosine 3-5-bisphosphate → Phosphate + AMP  (cytosol)
   Genes: kst:KSMBR1_2007 or gvg:HMPREF0421_20492

46. Cellulose Synthase (Udp-Forming), EC 2.4.1.12
   UDP-glucose ⇌ Cellulose + UDP  (cytosol)
   Genes: abi:Aboo_0753

47. O3-Acetyl-L-serine acetate-lyase (adding hydrogen sulfide), EC 2.5.1.47, 2.5.1.49
   H2S2O3 + O-Acetyl-L-serine + trdrd ⇌ Sulfite + Acetate + H+ + L-Cysteine + trdox  (cytosol)
   Genes: gvh:HMPREF9231_0553 or pfla:Pflav_073950

48. Threonine dehydrogenase
   H2O + NAD + L-Threonine ⇌ NADH + Acetate + Glycine + 2 H+  (cytosol)

49. tRNA uridine 5-carboxymethylaminomethyl modification
   Glycine + 5-Formyltetrahydrofolate + tRNA containing s2U + AH2 ⇌ tRNA containing cnm5s2U + H2O + Tetrahydrofolate + A  (cytosol)
   Genes: drm:Dred_3324 or stem:CLM74_21280

50. rxn11546
   Glycine ⇌ HCN + CO2 + 4 H+  (cytosol)

51. Glycine:oxaloacetate aminotransferase, EC 2.6.1.35
   Oxaloacetate + Glycine ⇌ Glyoxalate + L-Aspartate  (cytosol)

52. 2-keto-4-methylthiobutyrate transamination
   4-methylthio 2-oxobutyrate + L-Aspartate ⇌ Oxaloacetate + L-Methionine  (cytosol)

53. L-Aspartate:phenylpyruvate aminotransferase, EC 2.6.1.70
   L-Aspartate + Phenylpyruvate ⇌ Oxaloacetate + L-Phenylalanine  (cytosol)

54. biotin synthase (ala-L producing)
   L-Cysteine + Dethiobiotin → L-Alanine + 2 H+ + BIOT  (cytosol)

55. Cofactor Pool
   0.005 ABEE + 0.005 Ca2+ + 0.005 K+ + 0.005 BIOT + 0.005 PAN + 0.005 Pyridoxol + 0.005 Folate + 0.005 Nicotinamide + 0.005 Riboflavin + 0.005 Thiamin + 0.005 Co2+ + 0.005 Mn2+ + 0.005 Mg + 0.005 Na+ + 0.005 Fe2+ + 0.005 Cl- + 0.005 Acetyl-CoA + 0.0005 CoA + 0.0005 FAD + 0.005 NAD + 0.005 NADH + 0.005 NADP + 0.005 NADPH + 0.005 ATP + 0.005 ADP + 0.5 Phosphate + 0.005 PPi + 0.005 GTP + 0.005 GDP → Cofactor Pool  (cytosol)

56. (S)-2-Aceto-2-hydroxybutanoate pyruvate-lyase (carboxylating), EC 2.2.1.6
   2-Oxobutyrate + 2-Hydroxyethyl-ThPP ⇌ 2-Aceto-2-hydroxybutanoate + TPP  (cytosol)
   Genes: gvh:HMPREF9231_0674

57. (S)-2-Acetolactate pyruvate-lyase (carboxylating), EC 2.2.1.6
   2-Hydroxyethyl-ThPP + Pyruvate ⇌ TPP + (2S)-2-hydroxy-2-methyl-3-oxobutanoate  (cytosol)
   Genes: gvh:HMPREF9231_0674

58. 2-Acetolactate pyruvate-lyase (carboxylating), EC 2.2.1.6
   Pyruvate + 2-Hydroxyethyl-ThPP ⇌ TPP + ALCTT  (cytosol)
   Genes: gvh:HMPREF9231_0674

59. Atp R Mevalonate 5 Phosphotransferase
   9 ATP + 2 Mevalonic acid → 9 5-phosphomevalonate + 9 ADP + 11 H+  (cytosol)
   Genes: gvg:HMPREF0421_21153

60. L-lysine:[tRNA(Ile2)]-cytidine34 ligase (AMP-forming), EC 6.3.4.19
   [tRNA(Ile2)]-cytidine34 + ATP + L-Lysine ⇌ [tRNA(Ile2)]-lysidine34 + H2O + PPi + AMP  (cytosol)
   Genes: gvh:HMPREF9231_1115

61. 4-amino-2-methyl-5-phosphomethylpyrimidine synthetase
   H2O + AIR → 2 Formate + 4 H+ + 4-Amino-5-phosphomethyl-2-methylpyrimidine  (cytosol)

62. rxn41785_c, EC 1.17.1.11
   2 Oxidized-ferredoxins + NAD + 2 Formate ⇌ 2 Reduced-ferredoxins + NADH + 2 CO2 + H+  (cytosol)

63. rxn41598_c, EC 1.18.6.2
   40 H2O + 40 ATP + N2 + 12 Reduced-ferredoxins ⇌ 40 ADP + 40 Phosphate + 2 NH3 + 26 H+ + 3 H2 + 12 Oxidized-ferredoxins  (cytosol)

64. rxn06477
   Cycloartenol ⇌ Zymosterol  (cytosol)

65. rxn03190, EC 1.1.1.170, 1.1.1.270, 1.14.13.72
   2 CO2 + Zymosterol → 6 NADPH + 6 O2 + 6 H+  (cytosol)

66. UDP-glucosyltransferase (monoglucosyl)
   UDP-glucose + 1,2-Diacyl-sn-glycerol ⇌ m12dg_BS + UDP + H+  (cytosol)

67. UDP-glucosyltransferase (diglucosyl)
   UDP-glucose + m12dg_BS ⇌ d12dg_BS + UDP + H+  (cytosol)

68. UDP-glucosyltransferase (triglucosyl)
   UDP-glucose + d12dg_BS ⇌ UDP + H+ + t12dg_BS  (cytosol)

69. UGT2_BS
   3 UDP-glucose + 0.01 1,2-Diacyl-sn-glycerol ⇌ 0.01 t12dg_BS + 3 UDP + 3 H+  (cytosol)

70. 2-(S-Glutathionyl)acetyl chloride:glutathione R-transferase, EC 2.5.1.18
   GSH + 2-(S-Glutathionyl)acetyl chloride ⇌ 2-(S-Glutathionyl)acetyl glutathione  (cytosol)

71. CDP diacylglycerol inositon 3-phosphatidyltransferase
   CDP-1,2-dihexadecanoylglycerol + L-Inositol ⇌ 1-Phosphatidyl-myo-inositol + CMP + H+  (cytosol)

72. phospholipase C
   H2O + 1-Phosphatidyl-myo-inositol ⇌ 1,2-Diacyl-sn-glycerol dihexadecanoyl + H+ + Inositol 1-phosphate  (cytosol)

73. palmitoyl-UDP-glucosyltransferase (monoglucosyl)
   UDP-glucose + 1,2-Diacyl-sn-glycerol dihexadecanoyl ⇌ UDP + Monoglucosyl-1,2 dipalmitoylglycerol  (cytosol)

74. palmitoyl-UDP-glucosyltransferase (diglucosyl)
   Monoglucosyl-1,2 dipalmitoylglycerol + UDP-glucose ⇌ Diglucosyl-1,2 dipalmitoylglycerol + UDP  (cytosol)

75. Dihydroxy-acid dehydratase, mitochondrial
   3-Methyl-2-oxobutanoate → 2-Oxo-3-hydroxyisovalerate  (cytosol)

76. Pyridoxal 5'-Phosphate Synthase (Glutamine Hydrolyzing), EC 4.3.3.6
   NH3 + ribose-5-phosphate + Glyceraldehyde3-phosphate → 4 H2O + Phosphate + Pyridoxal phosphate + H+  (cytosol)

77. Lysdh, EC 1.4.1.18
   NAD + L-Lysine → NADH + NH3 + 2 H+ + delta1-Piperideine-6-L-carboxylate  (cytosol)

78. dihydrodipicolinate reductase
   delta1-Piperideine-6-L-carboxylate + NADP → Dihydrodipicolinate + NADPH + H+  (cytosol)

79. DIHYDRODIPICSYN-RXN
   Dihydrodipicolinate → Pyruvate + L-Aspartate4-semialdehyde  (cytosol)

80. L-cystathionine cysteine-lyase, EC 4.4.1.1
   Cytidine → 2-Aminobut-2-enoate + L-Cysteine  (cytosol)

81. L-homocysteine hydrogen-sulfide-lyase, EC 4.4.1.2
   Homocysteine ⇌ H+ + H2S + 2-Aminobut-2-enoate  (cytosol)

82. DNA replication
   dATP + 0.5 dCTP + TTP + 0.5 dGTP + 4 ATP + H2O → DNA replication + 4 ADP + 4 Phosphate + PPi  (cytosol)

83. RXN-11040
   Selenide ⇌ Selenocysteine  (cytosol)

84. acyl-CoA:malonyl-CoA C-acyltransferase (decarboxylating, oxoacyl-, EC 2.3.1.161
   Dihydromonacolin L → 11 NADPH + S-Adenosyl-L-methionine + Acetyl-CoA + 10 H+ + 8 Malonyl-CoA  (cytosol)

85. S-adenosyl-L-methionine:rRNA (guanine-N2-)-methyltransferase, EC 2.1.1.171, 2.1.1.172, 2.1.1.173
   rRNA + S-Adenosyl-L-methionine ⇌ rRNA containing N2-methylguanine + S-Adenosyl-homocysteine  (cytosol)
   Genes: lxy:O159_26620 or gvg:HMPREF0421_20525 or dsf:UWK_00711 or gvg:HMPREF0421_21145

86. S-Adenosyl-L-methionine:tRNA (guanine-N1-)-methyltransferase
   S-Adenosyl-L-methionine + tRNA guanine ⇌ tRNA containing N1-methylguanine + S-Adenosyl-homocysteine + H+  (cytosol)
   Genes: gvh:HMPREF9231_0393

87. Fatty acid oxidation (octadecanoate)
   8 NADH + PPi + AMP + 9 Acetyl-CoA + 9 H+ + 8 FADH2 → 8 H2O + ATP + 8 NAD + 9 CoA + 8 FAD + ocdca  (cytosol)

88. 2-acyl-glycerophospho-glycerol acyltransferase (n-C18:0), EC 2.3.1.40
   ocdca + 2-Acyl-sn-glycero-3-phosphoglycerol octadecanoyl + ATP ⇌ Phosphatidylglycerol dioctadecanoyl + PPi + AMP + H+  (cytosol)

89. phosphatidylglycerol phosphate phosphatase (n-C18:0), EC 3.1.3.27
   H2O + Phosphatidylglycerophosphate dioctadecanoyl ⇌ Phosphate + H+ + Phosphatidylglycerol dioctadecanoyl  (cytosol)

90. Lysophospholipase L2 (2-acylglycerophosphoglycerol, n-C18:0), EC 3.1.1.5
   H2O + 2-Acyl-sn-glycero-3-phosphoglycerol octadecanoyl ⇌ H+ + ocdca + Glycerophosphoglycerol  (cytosol)

91. rxn04344
   Isobutyryl-CoA + 5 Methylmalonyl-CoA + 7 Malonyl-CoA ⇌ 6,8a-Seco-6,8a-deoxy-5-oxoavermectin ''1b'' aglycone + 13 CoA + 12 CO2  (cytosol)

92. Phosphatidylglycerol synthase (n-C18:0), EC 2.7.8.5
   Glycerol-3-phosphate + CDP-1,2-dioctadecanoylglycerol ⇌ Phosphatidylglycerophosphate dioctadecanoyl + CMP  (cytosol)

93. Hydrogen selenide:NADP+ oxidoreductase, EC 1.8.1.2
   3 H2O + 3 NADPH + Selenide ⇌ 3 NADP + 10 H+ + Selenite  (cytosol)

94. Urea Amidohydrolase
   2 H2O + 2 Urea → 2 CO2 + 3 NH3  (cytosol)

95. para-aminobenzoate synthetase component II
   L-Glutamine + Chorismate → Pyruvate + L-Glutamate + H+ + ABEE  (cytosol)

96. RNA transcription
   0.5 CTP + 0.5 UTP + 2 ATP + 0.5 GTP + H2O → RNA transcription + 2 ADP + 2 Phosphate + PPi  (cytosol)

97. TECA4S
   30 UDP-N-acetyl-D-galactosamine + H2O + 30 UDP-glucose ⇌ tcam + 30 UDP + 30 H+ + 30 UMP  (cytosol)

98. Minor Teichoic Acid Synthesis (N=30)
   30 H2O + 30 UDP-glucose + 30 UDP-N-acetyl-D-galactosamine ⇌ tcam + 30 UDP + 60 H+ + 30 UMP  (cytosol)

99. Aminotransferase
   L-Tryptophan + 4-methylthio 2-oxobutyrate → L-Methionine + p-hydroxyphenylpyruvate  (cytosol)

100. CTP:Sedoheptulose 7-phosphate 1-phosphotransferase, EC 2.7.1.11
   CTP + Sedoheptulose7-phosphate ⇌ H+ + CDP + Sedoheptulose 1,7-bisphosphate  (cytosol)

101. Phosphatidylglycerol synthase (n-C16:0), EC 2.7.8.5
   Glycerol-3-phosphate + CDP-1,2-dihexadecanoylglycerol ⇌ CMP + Phosphatidylglycerophosphate dihexadecanoyl  (cytosol)

102. myristoyl-UDP-glucosyltransferase (monoglucosyl)
   UDP-glucose + 1,2-Diacyl-sn-glycerol ditetradecanoyl ⇌ UDP + Monoglucosyl-1,2 dimyristoylglycerol  (cytosol)

103. myristoyl-UDP-glucosyltransferase (diglucosyl)
   Monoglucosyl-1,2 dimyristoylglycerol + UDP-glucose ⇌ Diglucosyl-1,2 dimyristoylglycerol + UDP  (cytosol)

Genes: aft:BBF96_05200, geq:CG018_04855, cth:Cthe_0605, lagl:BEN83_03485, aur:HMPREF9243_1865, gvg:HMPREF0421_20187, gvg:HMPREF0421_21230, fma:FMG_0874, gvg:HMPREF0421_20375, drm:Dred_3324, stem:CLM74_21280, mro:MROS_1678, bmx:BMS_2753, gba:J421_2715, pcay:FRD00_28285, bsed:DN745_08300, cap:CLDAP_13880, dto:TOL2_C38020, mbu:Mbur_1899, gvg:HMPREF0421_21174, con:TQ29_09885, asla:NCTC11923_01548, gvg:HMPREF0421_20601, bbp:BBPR_0482, lrs:PX52LOC_03356, alus:STSP2_02529, gvg:HMPREF0421_20100, tit:Thit_0052, gvg:HMPREF0421_21247, gvg:HMPREF0421_20579, gvg:HMPREF0421_20224, gvh:HMPREF9231_0650, now:GBF35_11770, noa:BKM31_32915, gvg:HMPREF0421_20414, lacy:A4V08_23345, ndv:NDEV_0103, gvg:HMPREF0421_20415, lxy:O159_26620, gvg:HMPREF0421_20525, dsf:UWK_00711, gvg:HMPREF0421_21145, abq:ABAZ39_06030, gak:X907_0578, azt:TSH58p_03810, rpe:RPE_1761, gvg:HMPREF0421_20836, rum:CK1_05510, rmc:RMONA_03735, gvh:HMPREF9231_1173, lagg:B0E33_10030, vei:Veis_0353, gvh:HMPREF9231_0586, gvh:HMPREF9231_0350, geq:CG018_04705, gvg:HMPREF0421_20762, pek:FFJ24_021275, gvh:HMPREF9231_0082, gvg:HMPREF0421_21326, gvh:HMPREF9231_0993, kst:KSMBR1_2007, gvg:HMPREF0421_20492, abi:Aboo_0753, gvh:HMPREF9231_0553, pfla:Pflav_073950, gvh:HMPREF9231_0674, gvg:HMPREF0421_21153, gvh:HMPREF9231_0393, gvh:HMPREF9231_1115